# Non-homologous end-joining - Stutzerimonas stutzeri A1501
KEGG pathway psa03450
Organism: Stutzerimonas stutzeri A1501 (Prokaryotes > Bacteria > other Gammaproteobacteria > Stutzerimonas)
Projected from a reference pathway through KEGG orthologs, so not all of it need apply to this organism.
Class: Genetic Information Processing > Replication and repair

Nonhomologous end joining (NHEJ) eliminates DNA double-strand breaks (DSBs) by direct ligation. NHEJ involves binding of the KU heterodimer to double-stranded DNA ends, recruitment of DNA-PKcs (MRX complex in yeast), processing of ends, and recruitment of the DNA ligase IV (LIG4)-XRCC4 complex, which brings about ligation. A recent study shows that bacteria accomplish NHEJ using just two proteins (Ku and DNA ligase), whereas eukaryotes require many factors. NHEJ repairs DSBs at all stages of the cell cycle, bringing about the ligation of two DNA DSBs without the need for sequence homology, and so is error-prone.

## Genes
- PST_2162: KU domain protein [K10979]
- PST_2130: DNA ligase, ATP-dependent, putative [K01971; EC 6.5.1.1]
- PST_2161: conserved hypothetical protein [K01971; EC 6.5.1.1]
